fatty acid salvage in an organism or community that the file does not name
Subsystem of model_Enovogranatense_leaf (Grupo-de-Diseno-de-Productos-y-Procesos/GEMs-E.-novogranatense), a genome-scale metabolic model of an organism or community that the file does not name. It holds 3 reactions and 11 genes.
The model file names no subsystems; reactions are grouped by the subsystem or pathway that their identifiers have in BiGG, VMH, KEGG or MetaCyc, so a group may be only a fragment of its pathway.

1. fatty-acid--CoA ligase (decanoate), peroxisomal, EC 6.2.1.3
   ATP + CoA + Decanoate ⇌ PPi + AMP + H+ + Decanoyl-CoA  (d0)
   Genes: KAJ8747636.1 or KAJ8748643.1 or KAJ8750534.1 or KAJ8751983.1 or KAJ8762816.1 or KAJ8764848.1 or KAJ8766303.1 or KAJ8768327.1 or KAJ8768495.1 or KAJ8774334.1 or KAJ8775149.1

2. fatty-acid--CoA ligase (decanoate), peroxisomal, EC 6.2.1.3
   ATP + CoA + Decanoate ⇌ PPi + AMP + H+ + Decanoyl-CoA  (r0)
   Genes: KAJ8747636.1 or KAJ8748643.1 or KAJ8750534.1 or KAJ8751983.1 or KAJ8762816.1 or KAJ8764848.1 or KAJ8766303.1 or KAJ8768327.1 or KAJ8768495.1 or KAJ8774334.1 or KAJ8775149.1

3. fatty-acid--CoA ligase (decanoate), peroxisomal, EC 6.2.1.3
   ATP + CoA + Decanoate ⇌ PPi + AMP + H+ + Decanoyl-CoA  (compartment x0)
   Genes: KAJ8747636.1 or KAJ8748643.1 or KAJ8750534.1 or KAJ8751983.1 or KAJ8762816.1 or KAJ8764848.1 or KAJ8766303.1 or KAJ8768327.1 or KAJ8768495.1 or KAJ8774334.1 or KAJ8775149.1

Genes: KAJ8747636.1, KAJ8748643.1, KAJ8750534.1, KAJ8751983.1, KAJ8762816.1, KAJ8764848.1, KAJ8766303.1, KAJ8768327.1, KAJ8768495.1, KAJ8774334.1, KAJ8775149.1